One subsystem of AGORA2 Escherichia coli P0299438 9, a genome-scale metabolic model of Escherichia coli P0299438 9, version 2.01: 15 reactions and 12 genes.

1. 4-hydroxy-tetrahydrodipicolinate synthase
   L-Aspartate 4-semialdehyde + Pyruvate <=> 4-hydroxy-tetrahydrodipicolinate + Water + proton  (cytosol)
   Genes: 1116044.3.2606.peg

2. 4-hydroxy-tetrahydrodipicolinate reductase
   4-hydroxy-tetrahydrodipicolinate + proton + Nicotinamide adenine dinucleotide - reduced <=> Water + Nicotinamide adenine dinucleotide + 2,3,4,5-Tetrahydrodipicolinate  (cytosol)
   Genes: 1116044.3.14.peg

3. tetrahydrodipicolinate succinylase, EC 2.3.1.117
   Water + Succinyl-CoA + 2,3,4,5-Tetrahydrodipicolinate => Coenzyme A + N-Succinyl-2-L-amino-6-oxoheptanedioate  (cytosol)
   Genes: 1116044.3.155.peg

4. succinyldiaminopimelate transaminase, EC 2.6.1.17
   2-Oxoglutarate + N-Succinyl-LL-2,6-diaminoheptanedioate <=> L-glutamate + N-Succinyl-2-L-amino-6-oxoheptanedioate  (cytosol)
   Genes: 1116044.3.3517_8.peg

5. 5-aminopentanoate:2-oxoglutarate aminotransferase, EC 2.6.1.48
   5-Aminopentanoate + 2-Oxoglutarate <=> L-glutamate + 5-Oxopentanoate  (cytosol)

6. glutarate-semialdehyde:NAD+ oxidoreductase, EC 1.2.1.20
   Water + Nicotinamide adenine dinucleotide + 5-Oxopentanoate <=> Glutarate + 2 proton + Nicotinamide adenine dinucleotide - reduced  (cytosol)

7. glutaryl-CoA synthetase, EC 6.2.1.6
   ATP + Coenzyme A + Glutarate => ADP + glutaryl-CoA(5-) + hydrogenphosphate  (cytosol)

8. N-acetyl-L,L-diaminopimelate deacetylase, EC 3.5.1.47
   Water + N6-Acetyl-LL-2,6-diaminoheptanedioate <=> LL-2,6-Diaminoheptanedioate + Acetate  (cytosol)
   Genes: 1116044.3.4063_17.peg

9. diaminopimelate epimerase, EC 5.1.1.7
   LL-2,6-Diaminoheptanedioate <=> meso-2,6-Diaminoheptanedioate  (cytosol)
   Genes: ECP02994389_RS20565

10. diaminopimelate decarboxylase, EC 4.1.1.20
   meso-2,6-Diaminoheptanedioate + proton => Carbon dioxide + L-lysine  (cytosol)
   Genes: 1116044.3.2282_21.peg or 1116044.3.4077_22.peg

11. Lysine 2,3-aminomutase (EC 5.4.3.2)
   L-lysine <=> (3S)-3,6-Diaminohexanoate  (cytosol)
   Genes: ECP02994389_RS22240

12. lysine decarboxylase, EC 4.1.1.18
   proton + L-lysine => 1,5-Diaminopentane + Carbon dioxide  (cytosol)
   Genes: ECP02994389_RS22165 or ECP02994389_RS00885

13. Cadaverine aminotranferase
   1,5-Diaminopentane + 2-Oxoglutarate => L-glutamate + Water + proton + Piperideine  (cytosol)

14. Piperideine dehydrogenase, EC 1.5.1
   2 Water + Nicotinamide adenine dinucleotide + Piperideine => 5-Aminopentanoate + proton + Nicotinamide adenine dinucleotide - reduced  (cytosol)

15. succinyl-diaminopimelate desuccinylase, EC 3.5.1.18
   Water + N-Succinyl-LL-2,6-diaminoheptanedioate => LL-2,6-Diaminoheptanedioate + Succinate  (cytosol)
   Genes: 1116044.3.2599.peg

Subsystem: Lysine metabolism